Peptide metabolism in Staphylococcus aureus M0288
Subsystem of AGORA2 Staphylococcus aureus M0288, a genome-scale metabolic model of Staphylococcus aureus M0288, version 2.01. It holds 18 reactions and 3 genes.

- L-alanyl-L-aspartate + H2O <=> L-alanine + L-aspartate in the cytosol. Hydrolysis of L-alanyl-L-aspartate (EC 3.4.11.23), encoded by B960_RS11385 or B960_RS06160 or B960_RS09370. MetaNetX MNXR63966.
- L-alanyl-L-glutamine + H2O <=> L-alanine + L-glutamine in the cytosol. Hydrolysis of L-alanyl-L-glutamine (EC 3.4.11.23), encoded by B960_RS11385 or B960_RS06160 or B960_RS09370. MetaNetX MNXR63967.
- L-alanyl-L-glutamate + H2O <=> L-alanine + L-glutamate in the cytosol. Hydrolysis of L-alanyl-L-glutamate (EC 3.4.11.23), encoded by B960_RS11385 or B960_RS06160 or B960_RS09370. MetaNetX MNXR46338.
- L-alanylglycine + H2O <=> L-alanine + Glycine in the cytosol. Hydrolysis of L-alanylglycine (EC 3.4.11.23), encoded by B960_RS11385 or B960_RS06160 or B960_RS09370. MetaNetX MNXR63968.
- L-alanyl-L-histidine + H2O <=> L-alanine + L-histidine in the cytosol. Hydrolysis of L-alanyl-L-histidine (EC 3.4.11.23), encoded by B960_RS11385 or B960_RS06160 or B960_RS09370. MetaNetX MNXR63969.
- L-alanyl-L-leucine + H2O <=> L-alanine + L-leucine in the cytosol. Hydrolysis of L-alanyl-L-leucine (EC 3.4.11.23), encoded by B960_RS11385 or B960_RS06160 or B960_RS09370. MetaNetX MNXR14387.
- L-alanyl-L-threonine + H2O <=> L-alanine + L-threonine in the cytosol. Hydrolysis of L-alanyl-L-threonine (EC 3.4.11.23), encoded by B960_RS11385 or B960_RS06160 or B960_RS09370. MetaNetX MNXR80879.
- H2O + L-methionyl-L-alanine <=> L-alanine + L-methionine in the cytosol. Hydrolysis of L-methionyl-L-alanine (EC 3.4.11.23), encoded by B960_RS11385 or B960_RS06160 or B960_RS09370. MetaNetX MNXR80876.
- Glycyl-L-methionine + H2O <=> Glycine + L-methionine in the cytosol. Hydrolysis of Glycyl-L-methionine (EC 3.4.11.23), encoded by B960_RS11385 or B960_RS06160 or B960_RS09370. MetaNetX MNXR63965.
- Glycyl-L-asparagine + H2O <=> L-asparagine + Glycine in the cytosol. Hydrolysis of Glycyl-L-asparagine (EC 3.4.11.23), encoded by B960_RS11385 or B960_RS06160 or B960_RS09370. MetaNetX MNXR63971.
- Glycyl-L-aspartate + H2O <=> L-aspartate + Glycine in the cytosol. Hydrolysis of Glycyl-L-aspartate (EC 3.4.11.23), encoded by B960_RS11385 or B960_RS06160 or B960_RS09370. MetaNetX MNXR63975.
- Glycyl-L-glutamine + H2O <=> L-glutamine + Glycine in the cytosol. Hydrolysis of Glycyl-L-glutamine (EC 3.4.11.23), encoded by B960_RS11385 or B960_RS06160 or B960_RS09370. MetaNetX MNXR63972.
- Glycyl-L-glutamate + H2O <=> L-glutamate + Glycine in the cytosol. Hydrolysis of Glycyl-L-glutamate (EC 3.4.11.23), encoded by B960_RS11385 or B960_RS06160 or B960_RS09370. MetaNetX MNXR63973.
- Glycylleucine + H2O <=> Glycine + L-leucine in the cytosol. Hydrolysis of Glycylleucine (EC 3.4.11.2), encoded by B960_RS11385 or B960_RS06160 or B960_RS09370. MetaNetX MNXR100349.
- Glycylphenylalanine + H2O <=> Glycine + L-phenylalanine in the cytosol. Hydrolysis of Glycylphenylalanine (EC 3.4.11.2), encoded by B960_RS11385 or B960_RS06160 or B960_RS09370. MetaNetX MNXR100357.
- Glycylproline + H2O <=> Glycine + L-proline in the cytosol. Hydrolysis of Prolylglycine (EC 3.4.13.18), encoded by B960_RS11385 or B960_RS06160 or B960_RS09370. MetaNetX MNXR100360.
- Glycyl-L-tyrosine + H2O <=> Glycine + L-tyrosine in the cytosol. Hydrolysis of Glycyl-L-tyrosine (EC 3.4.11.23), encoded by B960_RS11385 or B960_RS06160 or B960_RS09370. MetaNetX MNXR29607.
- Gly-Cys + H2O => L-cysteine + Glycine in the cytosol. Gly-Cys aminopeptidase, encoded by B960_RS11385 or B960_RS06160 or B960_RS09370. MetaNetX MNXR29604.

Genes: B960_RS11385, B960_RS06160, B960_RS09370